# Metabolic pathways - Campylobacter jejuni subsp. jejuni NCTC 11168 = ATCC 700819 (part 5 of 5)
KEGG pathway cje01100
Organism: Campylobacter jejuni subsp. jejuni NCTC 11168 = ATCC 700819 (Prokaryotes > Bacteria > Campylobacterota > Campylobacter)
Genes are placed on KEGG's reference pathway by orthology. The organism may not use every step.

Further reactions:
* Dimethylallyl diphosphate <=> tRNA containing 6-isopentenyladenosine. Dimethylallyl diphosphate + tRNA adenine <=> Diphosphate + tRNA containing 6-isopentenyladenosine (R01122, EC 2.5.1.75). Catalysed by tRNA dimethylallyltransferase: miaA (Cj0166).
* D-Fructose 1-phosphate <=> Glycerone phosphate. D-Fructose 1-phosphate <=> Glycerone phosphate + D-Glyceraldehyde (R02568, EC 4.1.2.13). Catalysed by fructose-bisphosphate aldolase, class II: fba.
* CTP <=> CMP. CTP + H2O <=> CMP + Diphosphate (R00515, EC 3.6.1.-). Catalysed by nucleoside triphosphate pyrophosphatase: maf (Cj0507).
* CMP <=> Cytidine. CMP + H2O <=> Cytidine + Orthophosphate (R00511, EC 3.1.3.5). Catalysed by 5'/3'-nucleotidase: surE.
* dCTP <=> dUTP. dCTP + H2O <=> dUTP + Ammonia (R02325, EC 3.5.4.13). Catalysed by dCTP deaminase: dcd (Cj1292).
* dUDP <=> dUMP. ATP + dUMP <=> ADP + dUDP (R02098, EC 2.7.4.9). Catalysed by dTMP kinase: tmk.
* L-Serine <=> D-Serine (R00589, EC 5.1.1.10). Catalysed by amino-acid racemase: Cj0085c.
* L-Serine <=> Dehydroalanine. L-Serine <=> Dehydroalanine + H2O (R00590, EC 4.3.1.17). Catalysed by L-serine dehydratase: sdaA.
* L-Serine <=> 5,10-Methylenetetrahydromethanopterin. L-Serine + 5,6,7,8-Tetrahydromethanopterin <=> 5,10-Methylenetetrahydromethanopterin + Glycine + H2O (R09099, EC 2.1.2.1). Catalysed by glycine hydroxymethyltransferase: glyA.
* Uroporphyrinogen I <=> Coproporphyrinogen I. Uroporphyrinogen I <=> Coproporphyrinogen I + 4 CO2 (R04972, EC 4.1.1.37). Catalysed by uroporphyrinogen decarboxylase: hemE.
* Hydroxyproline <=> L-1-Pyrroline-3-hydroxy-5-carboxylate. Hydroxyproline + NAD+ <=> L-1-Pyrroline-3-hydroxy-5-carboxylate + NADH + H+ (R03291, EC 1.5.1.2). Catalysed by pyrroline-5-carboxylate reductase: proC.
* Hydroxyproline <=> L-1-Pyrroline-3-hydroxy-5-carboxylate. Hydroxyproline + NADP+ <=> L-1-Pyrroline-3-hydroxy-5-carboxylate + NADPH + H+ (R03293, EC 1.5.1.2). Catalysed by pyrroline-5-carboxylate reductase: proC.
* alpha-D-Ribose 1-phosphate <=> D-Ribose 5-phosphate (R01057, EC 5.4.2.2). Catalysed by phosphomannomutase / phosphoglucomutase: Cj1407c.
* UMP <=> UTP. UTP + H2O <=> UMP + Diphosphate (R00662, EC 3.6.1.-). Catalysed by nucleoside triphosphate pyrophosphatase: maf.
* UMP <=> Uridine. UMP + H2O <=> Uridine + Orthophosphate (R00963, EC 3.1.3.5). Catalysed by 5'/3'-nucleotidase: surE.
* UMP <=> Uracil. UMP + Diphosphate <=> Uracil + 5-Phospho-alpha-D-ribose 1-diphosphate (R00966, EC 2.4.2.9). Catalysed by uracil phosphoribosyltransferase: upp (Cj1286c).
* Thiamin diphosphate <=> Thiamin triphosphate. Thiamin diphosphate + ADP <=> Thiamin triphosphate + AMP (R11319, EC 2.7.4.3). Catalysed by adenylate kinase: adk.
* Inositol 1-phosphate <=> myo-Inositol. Inositol 1-phosphate + H2O <=> myo-Inositol + Orthophosphate (R01185, EC 3.1.3.25). Catalysed by myo-inositol-1(or 4)-monophosphatase: Cj0128c.
* 2-Polyprenyl-6-methoxy-1,4-benzoquinone <=> 2-Polyprenyl-3-methyl-6-methoxy-1,4-benzoquinone. 2-Polyprenyl-6-methoxy-1,4-benzoquinone + S-Adenosyl-L-methionine <=> 2-Polyprenyl-3-methyl-6-methoxy-1,4-benzoquinone + S-Adenosyl-L-homocysteine (R08774). Catalysed by demethylmenaquinone methyltransferase / 2-methoxy-6-polyprenyl-1,4-benzoquinol methylase: ubiE.
* Links Ubiquinol and Ubiquinone. 2 Ubiquinol + Oxygen + 4 H+ <=> 2 Ubiquinone + 2 H2O + 4 H+ (R11325, EC 7.1.1.7). Catalysed by cytochrome bd ubiquinol oxidase subunit I: cydA (Cj0081); cytochrome bd ubiquinol oxidase subunit II: cydB (Cj0082).
* meso-2,6-Diaminoheptanedioate <=> UDP-N-acetylmuramoyl-L-alanyl-gamma-D-glutamyl-meso-2,6-diaminopimelate. ATP + UDP-N-acetylmuramoyl-L-alanyl-D-glutamate + meso-2,6-Diaminoheptanedioate <=> ADP + Orthophosphate + UDP-N-acetylmuramoyl-L-alanyl-gamma-D-glutamyl-meso-2,6-diaminopimelate (R02788, EC 6.3.2.13). Catalysed by UDP-N-acetylmuramoyl-L-alanyl-D-glutamate--2,6-diaminopimelate ligase: murE (Cj1641).
* UDP-N-acetylmuramoyl-L-alanyl-gamma-D-glutamyl-meso-2,6-diaminopimelate <=> UDP-N-acetylmuramoyl-L-alanyl-D-glutamyl-6-carboxy-L-lysyl-D-alanyl-D-alanine. ATP + UDP-N-acetylmuramoyl-L-alanyl-gamma-D-glutamyl-meso-2,6-diaminopimelate + D-Alanyl-D-alanine <=> ADP + Orthophosphate + UDP-N-acetylmuramoyl-L-alanyl-D-glutamyl-6-carboxy-L-lysyl-D-alanyl-D-alanine (R04617, EC 6.3.2.10). Catalysed by UDP-N-acetylmuramoyl-tripeptide--D-alanyl-D-alanine ligase: murF (Cj0795c).
* UDP-N-acetylmuramoyl-L-alanyl-D-glutamyl-6-carboxy-L-lysyl-D-alanyl-D-alanine <=> Undecaprenyl-diphospho-N-acetylmuramoyl-L-alanyl-D-glutamyl-meso-2,6-diaminopimeloyl-D-alanyl-D-alanine. UDP-N-acetylmuramoyl-L-alanyl-D-glutamyl-6-carboxy-L-lysyl-D-alanyl-D-alanine + di-trans,poly-cis-Undecaprenyl phosphate <=> UMP + Undecaprenyl-diphospho-N-acetylmuramoyl-L-alanyl-D-glutamyl-meso-2,6-diaminopimeloyl-D-alanyl-D-alanine (R05630, EC 2.7.8.13). Catalysed by phospho-N-acetylmuramoyl-pentapeptide-transferase: mraY (Cj0433c).
* Undecaprenyl-diphospho-N-acetylmuramoyl-L-alanyl-D-glutamyl-meso-2,6-diaminopimeloyl-D-alanyl-D-alanine <=> Undecaprenyl-diphospho-N-acetylmuramoyl-(N-acetylglucosamine)-L-alanyl-D-glutamyl-meso-2,6-diaminopimeloyl-D-alanyl-D-alanine. Undecaprenyl-diphospho-N-acetylmuramoyl-L-alanyl-D-glutamyl-meso-2,6-diaminopimeloyl-D-alanyl-D-alanine + UDP-N-acetyl-alpha-D-glucosamine <=> Undecaprenyl-diphospho-N-acetylmuramoyl-(N-acetylglucosamine)-L-alanyl-D-glutamyl-meso-2,6-diaminopimeloyl-D-alanyl-D-alanine + UDP (R05032, EC 2.4.1.227). Catalysed by UDP-N-acetylglucosamine--N-acetylmuramyl-(pentapeptide) pyrophosphoryl-undecaprenol N-acetylglucosamine transferase: murG (Cj1039).
* 3-Indoleacetonitrile <=> Indole-3-acetate. 3-Indoleacetonitrile + 2 H2O <=> Indole-3-acetate + Ammonia (R03093, EC 3.5.5.1). Catalysed by nitrilase: Cj1056c.
* 3-Hydroxyanthranilate <=> Cinnavalininate. 2 3-Hydroxyanthranilate + 4 Oxygen <=> Cinnavalininate + 2 Superoxide + 2 Hydrogen peroxide + 2 H+ (R02670, EC 1.11.1.6). Catalysed by catalase: katA (Cj1385).
* Nicotinate D-ribonucleotide <=> Nicotinate. Nicotinate D-ribonucleotide + Diphosphate + ADP + Orthophosphate <=> Nicotinate + 5-Phospho-alpha-D-ribose 1-diphosphate + ATP + H2O + H+ (R01724, EC 6.3.4.21). Catalysed by nicotinate phosphoribosyltransferase: Cj0230c.
* Nicotinate D-ribonucleotide <=> Nicotinate D-ribonucleoside. Nicotinate D-ribonucleotide + H2O <=> Nicotinate D-ribonucleoside + Orthophosphate (R03346, EC 3.1.3.5). Catalysed by 5'/3'-nucleotidase: surE.
* NAD+ <=> NADP+. ATP + NAD+ <=> ADP + NADP+ (R00104, EC 2.7.1.23). Catalysed by NAD+ kinase: pnk (Cj0641).
* NAD+ <=> Nicotinamide. NAD+ + Histone N6-acetyl-L-lysine + H2O <=> Nicotinamide + Histone-L-lysine + O-Acetyl-ADP-ribose + H+ (R10633, EC 2.3.1.286). Catalysed by NAD-dependent protein deacetylase/lipoamidase: npdA (Cj1050c).
* NAD+ <=> Nicotinamide. NAD+ + Protein N6-acetyl-L-lysine + H2O <=> Nicotinamide + Protein lysine + O-Acetyl-ADP-ribose + H+ (R10634, EC 2.3.1.286). Catalysed by NAD-dependent protein deacetylase/lipoamidase: npdA.
* dGDP <=> dGTP. dGTP + Pyruvate <=> dGDP + Phosphoenolpyruvate (R01858, EC 2.7.1.40). Catalysed by pyruvate kinase: pyk.
* dGDP <=> dGMP. ATP + dGMP <=> ADP + dGDP (R02090, EC 2.7.4.8). Catalysed by guanylate kinase: gmk.
* L-Alanine <=> D-Alanine (R00401, EC 5.1.1.1). Catalysed by alanine racemase: alr (Cj0905c).
* Formate <=> CO2. Formate + NAD+ <=> H+ + CO2 + NADH (R00519, EC 1.17.1.9). Catalysed by formate dehydrogenase major subunit: fdhA (Cj1511c); formate dehydrogenase iron-sulfur subunit: fdhB (Cj1510c); formate dehydrogenase subunit gamma: fdhC (Cj1509c).
* L-Arginine <=> D-Arginine (R00567, EC 5.1.1.10). Catalysed by amino-acid racemase: Cj0085c.
* Indole <=> L-Tryptophan. L-Serine + Indole <=> L-Tryptophan + H2O (R00674, EC 4.2.1.20). Catalysed by tryptophan synthase alpha chain: trpA; tryptophan synthase beta chain: trpB.
* O-Phospho-L-serine <=> L-Cysteine. O-Phospho-L-serine + Hydrogen sulfide <=> L-Cysteine + Orthophosphate (R07274, EC 2.5.1.47). Catalysed by cysteine synthase: cysM.
* Thiamine <=> 5-(2-Hydroxyethyl)-4-methylthiazole + 4-Amino-5-hydroxymethyl-2-methylpyrimidine. Thiamine + H2O <=> 4-Amino-5-hydroxymethyl-2-methylpyrimidine + 5-(2-Hydroxyethyl)-4-methylthiazole + H+ (R02133, EC 3.5.99.2). Catalysed by thiaminase (transcriptional activator TenA): Cj0440c.
* 4-Amino-5-aminomethyl-2-methylpyrimidine <=> 4-Amino-5-hydroxymethyl-2-methylpyrimidine. 4-Amino-5-aminomethyl-2-methylpyrimidine + H2O <=> 4-Amino-5-hydroxymethyl-2-methylpyrimidine + Ammonia (R09993, EC 3.5.99.2). Catalysed by thiaminase (transcriptional activator TenA): Cj0440c.
* dTTP <=> dTMP. dTTP + H2O <=> dTMP + Diphosphate (R11323, EC 3.6.1.-). Catalysed by nucleoside triphosphate pyrophosphatase: maf.
* Thymidine <=> dTMP. dTMP + H2O <=> Thymidine + Orthophosphate (R01569, EC 3.1.3.5). Catalysed by 5'/3'-nucleotidase: surE.
* 7,8-Diaminononanoate <=> 8-Amino-7-(carboxyamino)nonanoate. 7,8-Diaminononanoate + CO2 <=> 8-Amino-7-(carboxyamino)nonanoate (R12933, EC 6.3.3.3). Catalysed by dethiobiotin synthetase: bioD.
* Biotin <=> Biotinyl-5'-AMP. ATP + Biotin <=> Diphosphate + Biotinyl-5'-AMP (R01074, EC 6.3.4.15). Catalysed by BirA family transcriptional regulator, biotin operon repressor / biotin---[acetyl-CoA-carboxylase] ligase: birA (Cj0099).
* Biotinyl-5'-AMP <=> Holo-[carboxylase]. Biotinyl-5'-AMP + Apo-[carboxylase] <=> AMP + Holo-[carboxylase] (R05145, EC 6.3.4.15). Catalysed by BirA family transcriptional regulator, biotin operon repressor / biotin---[acetyl-CoA-carboxylase] ligase: birA.
* HCO3- <=> CO2. HCO3- + H+ <=> CO2 + H2O (R10092, EC 4.2.1.1). Catalysed by carbonic anhydrase: cynT (Cj0237).
* Reduced FMN <=> Prenylated FMNH2. Dimethylallyl phosphate + Reduced FMN <=> Prenylated FMNH2 + Orthophosphate (R11225, EC 2.5.1.129). Catalysed by flavin prenyltransferase: Cj0768c.
* Trimethylamine <=> Trimethylamine N-oxide. Trimethylamine + 2 Ferricytochrome c + H2O <=> Trimethylamine N-oxide + 2 Ferrocytochrome c + 2 H+ (R02560, EC 1.7.2.3). Catalysed by trimethylamine-N-oxide reductase (cytochrome c): Cj0264c.
* Molybdoenzyme molybdenum cofactor <=> Guanylyl molybdenum cofactor. Molybdoenzyme molybdenum cofactor + GTP <=> Guanylyl molybdenum cofactor + Diphosphate (R11581, EC 2.7.7.77). Catalysed by molybdenum cofactor guanylyltransferase: mobA (Cj1350).
* 5-Oxoproline <=> L-Glutamate. ATP + 5-Oxoproline + 2 H2O <=> ADP + Orthophosphate + L-Glutamate (R00251, EC 3.5.2.9). Catalysed by 5-oxoprolinase (ATP-hydrolysing) subunit A: Cj1541.
* Propanoate <=> Propanoyl-CoA. ATP + Propanoate + CoA <=> AMP + Diphosphate + Propanoyl-CoA (R00925, EC 6.2.1.1). Catalysed by acetyl-CoA synthetase: acs.
* Propanoate <=> Propanoyl phosphate. ATP + Propanoate <=> ADP + Propanoyl phosphate (R01353, EC 2.7.2.1). Catalysed by acetate kinase: ackA.
* myo-Inositol 4-phosphate <=> myo-Inositol. myo-Inositol 4-phosphate + H2O <=> myo-Inositol + Orthophosphate (R01186, EC 3.1.3.25). Catalysed by myo-inositol-1(or 4)-monophosphatase: Cj0128c.
* Agmatine <=> N-Carbamoylputrescine. Agmatine + H2O <=> N-Carbamoylputrescine + Ammonia (R01416, EC 3.5.3.12). Catalysed by agmatine deiminase: Cj0949c.
* N-Carbamoylputrescine <=> Putrescine. N-Carbamoylputrescine + H2O <=> Putrescine + CO2 + Ammonia (R01152, EC 3.5.1.53). Catalysed by N-carbamoylputrescine amidase: Cj0947c.
* Agmatine <=> N1-[(S)-3-amino-3-carboxypropyl]agmatine. N1-[(S)-3-amino-3-carboxypropyl]agmatine + NADP+ + H2O <=> Agmatine + L-Aspartate 4-semialdehyde + NADPH + H+ (R13291, EC 1.5.1.55). Catalysed by carboxyaminopropylagmatine dehydrogenase: Cj0172c.
* N1-[(S)-3-amino-3-carboxypropyl]agmatine <=> N1-(3-Aminopropyl)agmatine. N1-[(S)-3-amino-3-carboxypropyl]agmatine <=> N1-(3-Aminopropyl)agmatine + CO2 (R13284, EC 4.1.1.127). Catalysed by carboxyaminopropylagmatine decarboxylase: Cj1515c.
* L-Glutamate 5-semialdehyde <=> L-Glutamate. L-Glutamate 5-semialdehyde + NAD+ + H2O <=> L-Glutamate + NADH + H+ (R00245, EC 1.2.1.88). Catalysed by RHH-type transcriptional regulator, proline utilization regulon repressor / proline dehydrogenase / delta 1-pyrroline-5-carboxylate dehydrogenase: putA.
* 3'-Phosphoadenylyl sulfate <=> Adenylyl sulfate. 3'-Phosphoadenylyl sulfate + H2O <=> Adenylyl sulfate + Orthophosphate (R00508, EC 3.1.3.7). Catalysed by 3'(2'), 5'-bisphosphate nucleotidase: cysQ (Cj1681c).
* UDP-L-arabinose <=> UDP-L-arabinofuranose (R09009, EC 5.4.99.9). Catalysed by UDP-galactopyranose mutase: glf.
* sn-Glycerol 3-phosphate <=> Glycerone phosphate. sn-Glycerol 3-phosphate + NAD+ <=> Glycerone phosphate + NADH + H+ (R00842, EC 1.1.1.94). Catalysed by glycerol-3-phosphate dehydrogenase (NAD(P)+): gpsA (Cj1196c).
* sn-Glycerol 3-phosphate <=> Glycerone phosphate. sn-Glycerol 3-phosphate + NADP+ <=> Glycerone phosphate + NADPH + H+ (R00844, EC 1.1.1.94). Catalysed by glycerol-3-phosphate dehydrogenase (NAD(P)+): gpsA.
* sn-Glycerol 3-phosphate <=> 1-Acyl-sn-glycerol 3-phosphate. Acyl phosphate + sn-Glycerol 3-phosphate <=> 1-Acyl-sn-glycerol 3-phosphate + Orthophosphate (R12241, EC 2.3.1.275). Catalysed by acyl phosphate:glycerol-3-phosphate acyltransferase: Cj0357c.
* 1-Organyl-2-lyso-sn-glycero-3-phosphocholine <=> 1-Radyl-2-acyl-sn-glycero-3-phosphocholine. 1-Radyl-2-acyl-sn-glycero-3-phosphocholine + H2O <=> 1-Organyl-2-lyso-sn-glycero-3-phosphocholine + Carboxylate (R07387, EC 3.1.1.4). Catalysed by phospholipase A1/A2: pldA.
* 1,2-Diacyl-sn-glycerol <=> Phosphatidate. ATP + 1,2-Diacyl-sn-glycerol <=> ADP + Phosphatidate (R02240, EC 2.7.1.107). Catalysed by diacylglycerol kinase (ATP): dgkA (Cj0257).
* CDP-diacylglycerol <=> Phosphatidylglycerophosphate. CDP-diacylglycerol + sn-Glycerol 3-phosphate <=> CMP + Phosphatidylglycerophosphate (R01801, EC 2.7.8.5). Catalysed by CDP-diacylglycerol---glycerol-3-phosphate 3-phosphatidyltransferase: pgsA (Cj1067).
* Phosphatidylglycerophosphate <=> Phosphatidylglycerol. Phosphatidylglycerophosphate + H2O <=> Phosphatidylglycerol + Orthophosphate (R02029, EC 3.1.3.27). Catalysed by phosphatidylglycerophosphatase A: pgpA (Cj1610).
* D-Glucose 6-phosphate <=> D-Fructose 6-phosphate (R00771, EC 5.3.1.9). Catalysed by glucose-6-phosphate isomerase: pgi.
* Cys-Gly <=> Glycine + L-Cysteine. Cys-Gly + H2O <=> L-Cysteine + Glycine (R00899, EC 3.4.11.1, 3.4.13.-). Catalysed by leucyl aminopeptidase: pepA (Cj0929); dipeptidase D: Cj0980.
* R-S-Cysteinylglycine <=> S-Substituted L-cysteine. R-S-Cysteinylglycine + H2O <=> S-Substituted L-cysteine + Glycine (R04951, EC 3.4.11.1, 3.4.13.-). Catalysed by leucyl aminopeptidase: pepA; dipeptidase D: Cj0980.
* Nitroalkane <=> Nitrite. Ethylnitronate + Oxygen + Reduced FMN <=> Acetaldehyde + Nitrite + FMN + H2O (R00025, EC 1.13.12.16). Catalysed by nitronate monooxygenase: Cj1270c.
* L-Asparagine <=> L-Aspartate. L-Asparagine + H2O <=> L-Aspartate + Ammonia (R00485, EC 3.5.1.1). Catalysed by L-asparaginase: ansA (Cj0029).
* Nitrile <=> Ammonia. Nitrile + 2 H2O <=> Carboxylate + Ammonia (R00540, EC 3.5.5.1). Catalysed by nitrilase: Cj1056c.
* ITP <=> IMP. ITP + H2O <=> IMP + Diphosphate (R00720, EC 3.6.1.66). Catalysed by XTP/dITP diphosphohydrolase: Cj1374c.
* ITP <=> IDP. ATP + IDP <=> ADP + ITP (R00722, EC 2.7.4.6). Catalysed by nucleoside-diphosphate kinase: ndk.
* Ethanol <=> Acetaldehyde. Ethanol + NADP+ <=> Acetaldehyde + NADPH + H+ (R00746, EC 1.1.1.2). Catalysed by alcohol dehydrogenase (NADP+): Cj1548c.
* O-Acetyl-L-homoserine <=> L-Homocysteine. O-Acetyl-L-homoserine + Hydrogen sulfide <=> L-Homocysteine + Acetate (R01287, EC 2.5.1.49). Catalysed by O-acetylhomoserine (thiol)-lyase: metB.
* Acyl-[acyl-carrier protein] <=> trans-2,3-Dehydroacyl-[acyl-carrier protein]. Acyl-[acyl-carrier protein] + NADP+ <=> trans-2,3-Dehydroacyl-[acyl-carrier protein] + NADPH + H+ (R01404, EC 1.3.1.10). Catalysed by enoyl-[acyl-carrier protein] reductase I: fabI.
* Deoxycytidine <=> dCMP. dCMP + H2O <=> Deoxycytidine + Orthophosphate (R01664, EC 3.1.3.5). Catalysed by 5'/3'-nucleotidase: surE.
* (R)-S-Lactoylglutathione <=> (R)-Lactate. (R)-S-Lactoylglutathione + H2O <=> Glutathione + (R)-Lactate (R01736, EC 3.1.2.6). Catalysed by hydroxyacylglutathione hydrolase: Cj0809c.
* 2-Keto-D-gluconic acid <=> D-Gluconic acid. D-Gluconic acid + FAD <=> 2-Keto-D-gluconic acid + FADH2 (R01741, EC 1.1.99.3). Catalysed by gluconate 2-dehydrogenase alpha chain: Cj0415; gluconate 2-dehydrogenase gamma chain: Cj0414.
* O-Acetyl-L-homoserine <=> L-Homoserine. Acetyl-CoA + L-Homoserine <=> CoA + O-Acetyl-L-homoserine (R01776, EC 2.3.1.31). Catalysed by homoserine O-succinyltransferase/O-acetyltransferase: metA.
* O-Acetyl-L-homoserine <=> L-Homocysteine. O-Acetyl-L-homoserine + Thiosulfate + Thioredoxin + H+ <=> L-Homocysteine + Sulfite + Thioredoxin disulfide + Acetate (R02026). Catalysed by O-acetylhomoserine (thiol)-lyase: metB.
* Arachidonate <=> Phosphatidylcholine. Phosphatidylcholine + H2O <=> 1-Acyl-sn-glycero-3-phosphocholine + Arachidonate (R01317, EC 3.1.1.4). Catalysed by phospholipase A1/A2: pldA.
* Nicotinamide-beta-riboside <=> Nicotinamide D-ribonucleotide. Nicotinamide D-ribonucleotide + H2O <=> Nicotinamide-beta-riboside + Orthophosphate (R02323, EC 3.1.3.5). Catalysed by 5'/3'-nucleotidase: surE.
* Nicotinamide D-ribonucleotide <=> NAD+. ATP + Nicotinamide D-ribonucleotide <=> Diphosphate + NAD+ (R00137, EC 2.7.7.18). Catalysed by nicotinate-nucleotide adenylyltransferase: nadD.
* Nicotinamide D-ribonucleotide <=> Nicotinate D-ribonucleotide. Nicotinamide D-ribonucleotide + H2O <=> Nicotinate D-ribonucleotide + Ammonia (R02322, EC 3.5.1.42). Catalysed by nicotinamide-nucleotide amidase: Cj1062.
* Deoxyuridine <=> dUMP. dUMP + H2O <=> Deoxyuridine + Orthophosphate (R02102, EC 3.1.3.5). Catalysed by 5'/3'-nucleotidase: surE.
* beta-D-Fructose 6-phosphate <=> alpha-D-Glucose 6-phosphate. alpha-D-Glucose 6-phosphate <=> beta-D-Fructose 6-phosphate (R02740, EC 5.3.1.9). Catalysed by glucose-6-phosphate isomerase: pgi.
* 3-Oxoacyl-[acyl-carrier protein] <=> (3R)-3-Hydroxyacyl-[acyl-carrier protein]. (3R)-3-Hydroxyacyl-[acyl-carrier protein] + NADP+ <=> 3-Oxoacyl-[acyl-carrier protein] + NADPH + H+ (R02767, EC 1.1.1.100). Catalysed by 3-oxoacyl-[acyl-carrier protein] reductase: fabG.
* (3R)-3-Hydroxyacyl-[acyl-carrier protein] <=> trans-2,3-Dehydroacyl-[acyl-carrier protein]. (3R)-3-Hydroxyacyl-[acyl-carrier protein] <=> trans-2,3-Dehydroacyl-[acyl-carrier protein] + H2O (R10208, EC 4.2.1.59). Catalysed by 3-hydroxyacyl-[acyl-carrier-protein] dehydratase: fabZ.
* UDP-N-acetylmuramoyl-L-alanine <=> UDP-N-acetylmuramoyl-L-alanyl-D-glutamate. ATP + UDP-N-acetylmuramoyl-L-alanine + D-Glutamate <=> ADP + Orthophosphate + UDP-N-acetylmuramoyl-L-alanyl-D-glutamate (R02783, EC 6.3.2.9). Catalysed by UDP-N-acetylmuramoylalanine--D-glutamate ligase: murD (Cj0432c).
* UDP-N-acetylmuramoyl-L-alanyl-gamma-D-glutamyl-L-lysine <=> UDPMurNAc(oyl-L-Ala-D-gamma-Glu-L-Lys-D-Ala-D-Ala). ATP + UDP-N-acetylmuramoyl-L-alanyl-gamma-D-glutamyl-L-lysine + D-Alanyl-D-alanine <=> ADP + Orthophosphate + UDPMurNAc(oyl-L-Ala-D-gamma-Glu-L-Lys-D-Ala-D-Ala) (R04573, EC 6.3.2.10). Catalysed by UDP-N-acetylmuramoyl-tripeptide--D-alanyl-D-alanine ligase: murF.
* UDPMurNAc(oyl-L-Ala-D-gamma-Glu-L-Lys-D-Ala-D-Ala) <=> MurAc(oyl-L-Ala-D-gamma-Glu-L-Lys-D-Ala-D-Ala)-diphospho-undecaprenol. UDPMurNAc(oyl-L-Ala-D-gamma-Glu-L-Lys-D-Ala-D-Ala) + di-trans,poly-cis-Undecaprenyl phosphate <=> UMP + MurAc(oyl-L-Ala-D-gamma-Glu-L-Lys-D-Ala-D-Ala)-diphospho-undecaprenol (R05629, EC 2.7.8.13). Catalysed by phospho-N-acetylmuramoyl-pentapeptide-transferase: mraY.
* MurAc(oyl-L-Ala-D-gamma-Glu-L-Lys-D-Ala-D-Ala)-diphospho-undecaprenol <=> Undecaprenyl-diphospho-N-acetylmuramoyl-(N-acetylglucosamine)-L-alanyl-gamma-D-glutamyl-L-lysyl-D-alanyl-D-alanine. MurAc(oyl-L-Ala-D-gamma-Glu-L-Lys-D-Ala-D-Ala)-diphospho-undecaprenol + UDP-N-acetyl-alpha-D-glucosamine <=> Undecaprenyl-diphospho-N-acetylmuramoyl-(N-acetylglucosamine)-L-alanyl-gamma-D-glutamyl-L-lysyl-D-alanyl-D-alanine + UDP (R05662, EC 2.4.1.227). Catalysed by UDP-N-acetylglucosamine--N-acetylmuramyl-(pentapeptide) pyrophosphoryl-undecaprenol N-acetylglucosamine transferase: murG.
* XTP <=> Xanthosine 5'-phosphate. XTP + H2O <=> Xanthosine 5'-phosphate + Diphosphate (R02720, EC 3.6.1.66). Catalysed by XTP/dITP diphosphohydrolase: Cj1374c.
* Pantetheine <=> Pantetheine 4'-phosphate. ATP + Pantetheine <=> ADP + Pantetheine 4'-phosphate (R02971, EC 2.7.1.33). Catalysed by type III pantothenate kinase: Cj0394c.
* 3-Mercaptolactate <=> Mercaptopyruvate. 3-Mercaptolactate + NAD+ <=> Mercaptopyruvate + NADH + H+ (R03104, EC 1.1.1.27). Catalysed by L-lactate dehydrogenase: ldh.
* UDP-N-acetylmuramoyl-L-alanine <=> UDP-N-acetylmuramate. ATP + UDP-N-acetylmuramate + L-Alanine <=> ADP + Orthophosphate + UDP-N-acetylmuramoyl-L-alanine (R03193, EC 6.3.2.8). Catalysed by UDP-N-acetylmuramate--alanine ligase: murC (Cj1054c).
* 3'-AMP <=> Adenosine. 3'-AMP + H2O <=> Adenosine + Orthophosphate (R01562, EC 3.1.3.6). Catalysed by 5'/3'-nucleotidase: surE.
* 3'-UMP <=> Uridine. 3'-UMP + H2O <=> Uridine + Orthophosphate (R01877, EC 3.1.3.6). Catalysed by 5'/3'-nucleotidase: surE.
* Carbamate <=> Carbamoyl phosphate. ATP + Carbamate <=> ADP + Carbamoyl phosphate (R01395, EC 6.3.5.5). Catalysed by carbamoyl-phosphate synthase large subunit: carB; carbamoyl-phosphate synthase small subunit: carA.
* D-Allose 6-phosphate <=> D-Allulose 6-phosphate (R09030, EC 5.3.1.6). Catalysed by ribose 5-phosphate isomerase B: rpiB.
* Hydrogen selenide <=> Selenophosphoric acid. ATP + Hydrogen selenide + H2O <=> AMP + Selenophosphoric acid + Orthophosphate (R03595, EC 2.7.9.3). Catalysed by selenide, water dikinase: selD (Cj1504c).
* Selenophosphoric acid <=> L-Selenocysteinyl-tRNA(Sec). L-Seryl-tRNA(Sec) + Selenophosphoric acid <=> L-Selenocysteinyl-tRNA(Sec) + Orthophosphate (R08219, EC 2.9.1.1). Catalysed by L-seryl-tRNA(Ser) seleniumtransferase: selA (Cj1378).
* Linoleate <=> Phosphatidylcholine. Phosphatidylcholine + H2O <=> 1-Acyl-sn-glycero-3-phosphocholine + Linoleate (R07064, EC 3.1.1.4). Catalysed by phospholipase A1/A2: pldA.
* Glutaminyl-tRNA <=> L-Glutamyl-tRNA(Gln). Glutaminyl-tRNA + L-Glutamate + Orthophosphate + ADP <=> L-Glutamyl-tRNA(Gln) + L-Glutamine + ATP + H2O (R03905, EC 6.3.5.7). Catalysed by aspartyl-tRNA(Asn)/glutamyl-tRNA(Gln) amidotransferase subunit A: gatA (Cj1059c); aspartyl-tRNA(Asn)/glutamyl-tRNA(Gln) amidotransferase subunit B: gatB (Cj1197c); aspartyl-tRNA(Asn)/glutamyl-tRNA(Gln) amidotransferase subunit C: gatC (Cj0398).
* 3'-CMP <=> Cytidine. 3'-CMP + H2O <=> Cytidine + Orthophosphate (R02370, EC 3.1.3.6). Catalysed by 5'/3'-nucleotidase: surE.
* Selenohomocysteine <=> L-Selenomethionine. Selenohomocysteine + 5-Methyltetrahydropteroyltri-L-glutamate <=> L-Selenomethionine + Tetrahydropteroyltri-L-glutamate (R09365, EC 2.1.1.14). Catalysed by 5-methyltetrahydropteroyltriglutamate--homocysteine methyltransferase: metE.
* L-Selenomethionine <=> Selenomethionyl-tRNA(Met). ATP + L-Selenomethionine + tRNA(Met) <=> AMP + Diphosphate + Selenomethionyl-tRNA(Met) (R04773, EC 6.1.1.10). Catalysed by methionyl-tRNA synthetase: metG (Cj0838c).
* Guanosine 3'-phosphate <=> Guanosine. Guanosine 3'-phosphate + H2O <=> Guanosine + Orthophosphate (R02148, EC 3.1.3.6). Catalysed by 5'/3'-nucleotidase: surE.
* 1-(1-Alkenyl)-sn-glycero-3-phosphoethanolamine <=> O-1-Alk-1-enyl-2-acyl-sn-glycero-3-phosphoethanolamine. O-1-Alk-1-enyl-2-acyl-sn-glycero-3-phosphoethanolamine + H2O <=> 1-(1-Alkenyl)-sn-glycero-3-phosphoethanolamine + Carboxylate (R07379, EC 3.1.1.4). Catalysed by phospholipase A1/A2: pldA.
* L-Allothreonine <=> L-2-Amino-3-oxobutanoic acid. L-Allothreonine + NADP+ <=> L-2-Amino-3-oxobutanoic acid + NADPH + H+ (R10851, EC 1.1.1.381). Catalysed by 3-hydroxy acid dehydrogenase / malonic semialdehyde reductase: Cj0833c.
* (S)-2-Aminobutanoate <=> 2-Oxobutanoate. (S)-2-Aminobutanoate + 2-Oxoglutarate <=> 2-Oxobutanoate + L-Glutamate (R10991, EC 2.6.1.42). Catalysed by branched-chain amino acid aminotransferase: ilvE.
* H. pylori KDO2-lipid IVA <=> Stearoyl-KDO2-lipid IVA. Octadecanoyl-[acyl-carrier protein] + H. pylori KDO2-lipid IVA <=> Stearoyl-KDO2-lipid IVA + Acyl-carrier protein (R12193, EC 2.3.1.-). Catalysed by Kdo2-lipid IVA lauroyltransferase/acyltransferase: htrB.
* Acyl-[acyl-carrier protein] <=> Acyl phosphate. Acyl-[acyl-carrier protein] + Orthophosphate <=> Acyl phosphate + Acyl-carrier protein (R12240, EC 2.3.1.274). Catalysed by phosphate acyltransferase: plsX (Cj0329c).
* beta-L-Fucopyranose <=> L-Fucono-1,5-lactone. beta-L-Fucopyranose + NADP+ <=> L-Fucono-1,5-lactone + NADPH + H+ (R13105, EC 1.1.1.435). Catalysed by L-fucose dehydrogenase: Cj0485.
* 2-Dehydro-3-deoxy-L-fuconate <=> (S)-Lactaldehyde. 2-Dehydro-3-deoxy-L-fuconate <=> Pyruvate + (S)-Lactaldehyde (R13181, EC 4.1.2.64). Catalysed by 2-dehydro-3-deoxy-L-fuconate aldolase: dapA (Cj0481).
* Acyl-[acyl-carrier protein] + Malonyl-[acyl-carrier protein] <=> 3-Oxoacyl-[acyl-carrier protein] + CO2 + Acyl-carrier protein (R02768, EC 2.3.1.179). Catalysed by 3-oxoacyl-[acyl-carrier-protein] synthase II: fabF.

Other genes on the map:
* ccoN (Cj1490c): cytochrome c oxidase cbb3-type subunit I [K00404; EC 7.1.1.9]
* ccoO (Cj1489c): cytochrome c oxidase cbb3-type subunit II [K00405]
* ccoP (Cj1487c): cytochrome c oxidase cbb3-type subunit III [K00406]
* ccoQ (Cj1488c): cytochrome c oxidase cbb3-type subunit IV [K00407]
* petA (Cj1186c): ubiquinol-cytochrome c reductase iron-sulfur subunit [K00411; EC 7.1.1.8]
* petB (Cj1185c): ubiquinol-cytochrome c reductase cytochrome b subunit [K00412]
* petC (Cj1184c): ubiquinol-cytochrome c reductase cytochrome c1 subunit [K00413]
* atpB (Cj1204c): F-type H+-transporting ATPase subunit a [K02108]
* atpF' (Cj0102): F-type H+-transporting ATPase subunit b [K02109]
* atpF (Cj0103): F-type H+-transporting ATPase subunit b [K02109]
* atpE (Cj0936): F-type H+-transporting ATPase subunit c [K02110]
* atpA (Cj0105): F-type H+/Na+-transporting ATPase subunit alpha [K02111; EC 7.1.2.2, 7.2.2.1]
* atpD (Cj0107): F-type H+/Na+-transporting ATPase subunit beta [K02112; EC 7.1.2.2, 7.2.2.1]
* atpH (Cj0104): F-type H+-transporting ATPase subunit delta [K02113]
* atpC (Cj0108): F-type H+-transporting ATPase subunit epsilon [K02114]
* atpG (Cj0106): F-type H+-transporting ATPase subunit gamma [K02115]
* waaC (Cj1133): lipopolysaccharide heptosyltransferase I [K02841; EC 2.4.99.23]
* waaF (Cj1148): lipopolysaccharide heptosyltransferase II [K02843; EC 2.4.99.24]
* pbpB (Cj0525c): penicillin-binding protein [K03587; EC 3.4.16.4]
* pbpA (Cj0508): penicillin-binding protein [K05366; EC 2.4.99.28, 3.4.16.4]
* pbpC (Cj0652): penicillin-binding protein [K05515; EC 3.4.16.4]
* Cj1153: cytochrome c [K08738]

Modules complete in this genome:
* Valine/isoleucine biosynthesis, pyruvate => valine / 2-oxobutanoate => isoleucine (M00019)
* Serine biosynthesis, glycerate-3P => serine (M00020)
* Cysteine biosynthesis, serine => cysteine (M00021)
* Shikimate pathway, phosphoenolpyruvate + erythrose-4P => chorismate (M00022)
* Tryptophan biosynthesis, chorismate => tryptophan (M00023)
* Histidine biosynthesis, PRPP => histidine (M00026)
* Adenine ribonucleotide biosynthesis, IMP => ADP,ATP (M00049)
* Guanine ribonucleotide biosynthesis, IMP => GDP,GTP (M00050)
* Pyrimidine ribonucleotide biosynthesis, UMP => UDP/UTP,CDP/CTP (M00052)
* Cytochrome c oxidase, cbb3-type (M00156)
* Deoxyribonucleotide biosynthesis, ADP/GDP/CDP/UDP => dATP/dGTP/dCTP/dUTP (M00053)
* CMP-KDO biosynthesis, ribulose-5P => CMP-KDO (M00063)
* ADP-LDmanHep biosynthesis, sedoheptulose-7P => ADP-LDmanHep (M00064)
* NADH:quinone oxidoreductase, prokaryotes (M00144)
* Citrate cycle, first carbon oxidation, oxaloacetate => 2-oxoglutarate (M00010)
* Glycolysis, core module involving three-carbon compounds (M00002)
* Gluconeogenesis, oxaloacetate => fructose-6P (M00003)
* PRPP biosynthesis, ribose-5P => PRPP (M00005)
* Pentose phosphate pathway, non-oxidative phase, fructose-6P => ribose-5P (M00007)
* Proline biosynthesis, glutamate => proline (M00015)
* Lysine biosynthesis, succinyl-DAP pathway, aspartate => lysine (M00016)
* Threonine biosynthesis, aspartate => homoserine => threonine (M00018)
* Coenzyme A biosynthesis, pantothenate => CoA (M00120)
* Heme biosynthesis, plants and bacteria, glutamate => heme (M00121)
* Biotin biosynthesis, pimeloyl-ACP/CoA => biotin (M00123)
* Cytochrome bc1 complex respiratory unit (M00151)
* Dissimilatory nitrate reduction, nitrate => ammonia (M00530)
* Isoleucine biosynthesis, threonine => 2-oxobutanoate => isoleucine (M00570)
* Pimeloyl-ACP biosynthesis, BioC-BioH pathway, malonyl-ACP => pimeloyl-ACP (M00572)
* F-type ATPase, prokaryotes and chloroplasts (M00157)
* Phosphate acetyltransferase-acetate kinase pathway, acetyl-CoA => acetate (M00579)
* Leucine biosynthesis, 2-oxoisovalerate => 2-oxoisocaproate (M00432)
* Fatty acid biosynthesis, initiation (M00082)
* Fatty acid biosynthesis, elongation (M00083)
* Pyruvate oxidation, pyruvate => acetyl-CoA (M00307)
* Phosphatidylethanolamine (PE) biosynthesis, PA => PS => PE (M00093)
* Arginine biosynthesis, ornithine => arginine (M00844)
* Molybdenum cofactor biosynthesis, GTP => molybdenum cofactor (M00880)
* Menaquinone biosynthesis, modified futalosine pathway (M00931)
* CMP-Neu5Ac biosynthesis, bacteria, UDP-GlcNAc => CMP-Neu5Ac (M00922)
* Proline degradation, proline => glutamate (M00970)
* UDP-GlcNAc biosynthesis, prokaryotes, Fru-6P => UDP-GlcNAc (M00909)
* UDP-MurNAc biosynthesis, Fru-6P => UDP-MurNAc (M00995)
* GDP-DDmanHep biosynthesis, sedoheptulose-7P => GDP-DDmanHep (M01028)
* PreQ1 biosynthesis, GTP => 7-Aminomethyl-7-deazaguanine (M00988)
* CMP-Pse5Ac7Ac biosynthesis, UDP-GlcNAc => CMP-Pse5Ac7Ac (M01007)
* UDP-BacNAc4NAc biosynthesis, UDP-GlcNAc => UDP-BacNAc4NAc (M01010)
* CMP-Leg5Ac7Ac biosynthesis, UDP-BacNAc4NAc => CMP-Leg5Ac7Ac (M01011)
* UDP-Galf biosynthesis, UDP-Glc => UDP-Galf (M01004)

Related pathways:
* Glycolysis / Gluconeogenesis; Citrate cycle (TCA cycle); Pentose phosphate pathway; Pentose and glucuronate interconversions; Fructose and mannose metabolism; Galactose metabolism; Fatty acid biosynthesis; Mycolic acid biosynthesis; Secondary bile acid biosynthesis; Ubiquinone and other terpenoid-quinone biosynthesis; Oxidative phosphorylation; Arginine biosynthesis; Purine metabolism; Pyrimidine metabolism; Alanine, aspartate and glutamate metabolism; Glycine, serine and threonine metabolism; Monobactam biosynthesis; Cysteine and methionine metabolism; Valine, leucine and isoleucine degradation; Valine, leucine and isoleucine biosynthesis; Lysine biosynthesis; Arginine and proline metabolism; Carbapenem biosynthesis; Histidine metabolism; Tyrosine metabolism; Phenylalanine metabolism; Tryptophan metabolism; Phenylalanine, tyrosine and tryptophan biosynthesis; Novobiocin biosynthesis; beta-Alanine metabolism; Taurine and hypotaurine metabolism; Selenocompound metabolism; Cyanoamino acid metabolism; D-Amino acid metabolism; Glutathione metabolism; Starch and sucrose metabolism; Amino sugar and nucleotide sugar metabolism; Streptomycin biosynthesis; Lipopolysaccharide biosynthesis; O-Antigen nucleotide sugar biosynthesis; Exopolysaccharide biosynthesis; Peptidoglycan biosynthesis; Teichoic acid biosynthesis; Glycerolipid metabolism; Inositol phosphate metabolism; Glycerophospholipid metabolism; Ether lipid metabolism; alpha-Linolenic acid metabolism; Pyruvate metabolism; Aminobenzoate degradation; Glyoxylate and dicarboxylate metabolism; Propanoate metabolism; Butanoate metabolism; C5-Branched dibasic acid metabolism; One carbon pool by folate; Methane metabolism; Carbon fixation by Calvin cycle; Other carbon fixation pathways; Thiamine metabolism; Riboflavin metabolism; Vitamin B6 metabolism; Nicotinate and nicotinamide metabolism; Pantothenate and CoA biosynthesis; Biotin metabolism; Folate biosynthesis; Porphyrin metabolism; Terpenoid backbone biosynthesis; Nitrogen metabolism; Sulfur metabolism; Biosynthesis of various plant secondary metabolites
